Sphingomonas_sp._SKA58_SEED_model (yw595/SEED): genome-scale metabolic model of Sphingomonas sp. SKA58
File Seed314266.4.xml in the GitHub repository yw595/SEED.

The model has 1052 reactions, 1050 metabolites and 789 genes. Metabolites by compartment: cytosol 885, extracellular 165.
The model file names no subsystems; reactions are grouped by the subsystem or pathway that their identifiers have in BiGG, VMH, KEGG or MetaCyc, so a group may be only a fragment of its pathway.

Subsystems (reactions, genes):
- Reactions with no subsystem: 284, 275
- Transport: 92, 89
- Exchange and demand reactions: 83, 0
- Purine metabolism: 45, 33
- Pyrimidine metabolism: 34, 31
- Fatty acid biosynthesis: 32, 41
- Porphyrin and chlorophyll metabolism: 29, 27
- Arginine and proline metabolism: 25, 24
- Valine, leucine and isoleucine degradation: 24, 31
- Glycine, serine and threonine metabolism: 22, 28
- Phenylalanine, tyrosine and tryptophan biosynthesis: 19, 21
- Fatty acid elongation: 18, 19
- Glycolysis / Gluconeogenesis: 18, 22
- Cysteine and methionine metabolism: 16, 17
- Alanine, aspartate and glutamate metabolism: 14, 17
- Folate biosynthesis: 13, 9
- Glyoxylate and dicarboxylate metabolism: 13, 14
- Pentose phosphate pathway: 12, 17
- Citrate cycle (TCA cycle): 12, 12
- Terpenoid backbone biosynthesis: 12, 7
- Pantothenate and CoA biosynthesis: 11, 9
- Histidine metabolism: 10, 15
- Amino sugar and nucleotide sugar metabolism: 10, 9
- Ubiquinone and other terpenoid-quinone biosynthesis: 10, 10
- Valine, leucine and isoleucine biosynthesis: 10, 8
- Nicotinate and nicotinamide metabolism: 9, 10
- Pentose and glucuronate interconversions: 9, 10
- Riboflavin metabolism: 9, 9
- Vitamin B6 metabolism: 9, 7
- Lysine biosynthesis: 8, 9
- Pyruvate metabolism: 8, 11
- One carbon pool by folate: 7, 5
- Streptomycin biosynthesis: 6, 8
- Peptidoglycan biosynthesis: 6, 4
- Propanoate metabolism: 6, 4
- Glutathione metabolism: 6, 11
- Fatty Acid Degradation: 5, 20
- Starch and sucrose metabolism: 5, 9
- Glycerophospholipid metabolism: 5, 4
- Thiamine metabolism: 5, 4
- Phenylalanine metabolism: 4, 11
- Biotin metabolism: 4, 6
- Nitrogen metabolism: 4, 9
- Benzoate degradation: 3, 3
- Lysine degradation: 3, 7
- D-Alanine metabolism: 3, 4
- Lipopolysaccharide biosynthesis: 3, 3
- Carotenoid biosynthesis: 3, 1
- beta-Alanine metabolism: 3, 3
- Glycerolipid metabolism: 3, 6
- Synthesis and degradation of ketone bodies: 3, 7
- Galactose metabolism: 3, 4
- D-Glutamine and D-glutamate metabolism: 3, 3
- Inositol phosphate metabolism: 2, 2
- Carbon fixation in photosynthetic organisms: 2, 2
- Tyrosine metabolism: 2, 1
- Sulfur metabolism: 2, 2
- long-chain fatty acid activation: 2, 9
- glycerol-3-phosphate to cytochrome bo oxidase electron transfer: 2, 1
- Fructose and mannose metabolism: 2, 5
- Methane metabolism: 2, 3
- ATP biosynthesis: 1, 9
- superpathway of methylglyoxal degradation: 1, 1
- pentose phosphate pathway (oxidative branch) I: 1, 1
- superoxide radicals degradation: 1, 2
- molybdenum cofactor biosynthesis: 1, 3
- trehalose biosynthesis I: 1, 1
- Cyanoamino acid metabolism: 1, 3
- aerobic respiration I (cytochrome c): 1, 5
- Aminobenzoate degradation: 1, 1
- rubber biosynthesis: 1, 1
- ophiobolin F biosynthesis: 1, 2
- catechol degradation to beta-ketoadipate: 1, 1
- L-valine degradation I: 1, 1
- superpathway of (Kdo)2-lipid A biosynthesis: 1, 1
- pyruvate to cytochrome bo oxidase electron transfer: 1, 1
- Carbon fixation pathways in prokaryotes: 1, 5
- pyruvate fermentation to hexanol (engineered): 1, 2
- (aminomethyl)phosphonate degradation: 1, 1
- superpathway of chorismate metabolism: 1, 1
- superpathway of histidine, purine, and pyrimidine biosynthesis: 1, 1
- superpathway of phospholipid biosynthesis I (bacteria): 1, 2
- aminopropanol phosphate biosynthesis II: 1, 0
- Tropane, piperidine and pyridine alkaloid biosynthesis: 1, 0

Biomass reaction Biomass: 34.7965 H2O + 40.1701 ATP + 0.00481184 NAD + 0.00481184 NADP + 0.00481184 CoA + 0.00481184 FAD + 0.00481184 Pyridoxal phosphate + 0.00481184 S-Adenosyl-L-methionine + 0.256013 L-Glutamate + 0.00481184 Mn2+ + 0.595803 Glycine + 0.00481184 Zn2+ + 0.500058 L-Alanine + 0.209101 GTP + 0.333546 L-Lysine + 0.234679 L-Aspartate + 0.00481184 Sulfate + 0.288275 L-Arginine + 0.129877 CTP + 0.256013 L-Glutamine + 0.209702 L-Serine + 0.00481184 TPP + 0.00481184 Cu2+ + 0.149341 L-Methionine + 0.140267 UTP + 0.00481184 Ca2+ + 0.0551573 L-Tryptophan + 0.180562 L-Phenylalanine + 0.134251 L-Tyrosine + 0.0889802 L-Cysteine + 0.00481184 Tetrahydrofolate + 0.00481184 Cl- + 0.438657 L-Leucine + 0.00866598 dATP + 0.0926226 L-Histidine + 0.215426 L-Proline + 0.234679 L-Asparagine + 0.00481184 Co2+ + 0.411598 L-Valine + 0.246647 L-Threonine + 0.00481184 Calomide + 0.00481184 10-Formyltetrahydrofolate + 0.00481184 K+ + 0.00481184 Riboflavin + 0.0148254 dGTP + 0.00481184 Mg_Mg + 0.00481184 Spermidine + 0.282551 L-Isoleucine + 0.00481184 5-Methyltetrahydrofolate + 0.0148254 dCTP + 0.00866598 TTP + 0.0924765 Bactoprenyl diphosphate + 0.00481184 Fe2+ + 0.00481184 fe3 + 0.00481184 ACP + 0.0143985 phosphatidylethanolamine dioctadecanoyl + 0.00481184 Ubiquinone-8 + 0.0924765 Peptidoglycan polymer (n subunits) + 0.0143985 Diisoheptadecanoylphosphatidylethanolamine + 0.0143985 Dianteisoheptadecanoylphosphatidylethanolamine + 0.0143985 Stearoylcardiolipin (B. subtilis) + 0.0143985 Isoheptadecanoylcardiolipin (B. subtilis) + 0.0143985 Anteisoheptadecanoylcardiolipin (B. subtilis) + Protein biosynthesis + DNA replication + RNA transcription => 40 ADP + 39.9952 Phosphate + 0.6024 PPi + 40 H+ + 0.00481184 Dimethylbenzimidazole + 0.00481184 Cobinamide + Biomass + 0.00481184 apo-ACP + 0.0924765 Peptidoglycan polymer (n-1 subunits)